# Carbon fixation in photosynthetic organisms - Ureaplasma parvum serovar 3 SV3F4
KEGG pathway upr00710
Organism: Ureaplasma parvum serovar 3 SV3F4 (Prokaryotes > Bacteria > Mycoplasmatota > Ureaplasma)
The steps and any description are KEGG's general ones. This genome's genes are matched to them by orthology.
Only part of this genome's gene assignments is listed here.
Class: Metabolism > Energy metabolism

Reductive pentose phosphate cycle (Calvin cycle) (module M00165, partly present):
1. CO2 + D-Ribulose 1,5-bisphosphate => 3-Phospho-D-glycerate. Reaction R00024.
2. 3-Phospho-D-glycerate => 3-Phospho-D-glyceroyl phosphate. ATP + 3-Phospho-D-glycerate <=> ADP + 3-Phospho-D-glyceroyl phosphate (R01512, EC 2.7.2.3). Catalysed by phosphoglycerate kinase: UP3_c0455.
3. 3-Phospho-D-glyceroyl phosphate => D-Glyceraldehyde 3-phosphate. Reaction R01061 or R01063.
4. D-Glyceraldehyde 3-phosphate <=> Glycerone phosphate (R01015, EC 5.3.1.1). Catalysed by triosephosphate isomerase (TIM): UP3_c0556.
5. D-Glyceraldehyde 3-phosphate + Glycerone phosphate => D-Fructose 1,6-bisphosphate. D-Fructose 1,6-bisphosphate <=> Glycerone phosphate + D-Glyceraldehyde 3-phosphate (R01068, EC 4.1.2.13). Catalysed by fructose-bisphosphate aldolase, class II: UP3_c0141.
6. D-Fructose 1,6-bisphosphate => D-Fructose 6-phosphate. Reaction R00762.
7. D-Fructose 6-phosphate + D-Glyceraldehyde 3-phosphate <=> D-Erythrose 4-phosphate + D-Xylulose 5-phosphate (R01067, EC 2.2.1.1). Catalysed by transketolase: UP3_c0150.
8. D-Erythrose 4-phosphate + Glycerone phosphate => Sedoheptulose 1,7-bisphosphate. Sedoheptulose 1,7-bisphosphate <=> Glycerone phosphate + D-Erythrose 4-phosphate (R01829, EC 4.1.2.13). Catalysed by fructose-bisphosphate aldolase, class II: UP3_c0141.
9. From the product of step 7: D-Erythrose 4-phosphate + D-Fructose 6-phosphate => Sedoheptulose 7-phosphate + D-Glyceraldehyde 3-phosphate. Reaction R08575.
10. From the product of step 8: Sedoheptulose 1,7-bisphosphate => Sedoheptulose 7-phosphate. Reaction R01845.
11. Sedoheptulose 7-phosphate + D-Glyceraldehyde 3-phosphate <=> D-Ribose 5-phosphate + D-Xylulose 5-phosphate (R01641, EC 2.2.1.1). Catalysed by transketolase: UP3_c0150.
12. D-Ribose 5-phosphate <=> D-Ribulose 5-phosphate (R01056, EC 5.3.1.6). Catalysed by ribose 5-phosphate isomerase B: UP3_c0127.
13. From the product of step 11: D-Xylulose 5-phosphate => D-Ribulose 5-phosphate. D-Ribulose 5-phosphate <=> D-Xylulose 5-phosphate (R01529, EC 5.1.3.1). Catalysed by ribulose-phosphate 3-epimerase: UP3_c0290.
14. D-Ribulose 5-phosphate => D-Ribulose 1,5-bisphosphate. Reaction R01523.
